mmc1iAF (jimkell/mostSandbox): Cofactors, Vitamins, Prosthetic Groups, Pigments
Organism: an organism or community that the file does not name
149 reactions and 159 genes.

reaction | equation | compartment | EC | gene rule | PMID
rxn01258: Chorismate hydroxymutase | Chorismate_C10H8O6 <=> Isochorismate_C10H8O6 | cytosol | 5.4.4.2 | (MUY_03377) or (MUY_04037) | -
rxn04454 | Isochorismate_C10H8O6 => Pyruvate_C3H3O3 + Salicylate_C7H5O3 | cytosol | 4.2.99.21 | MUY_01608 | -
rxn03909: 1-Deoxy-D-xylulose-5-phosphate pyruvate-lyase (carboxylating) | Pyruvate_C3H3O3 + H+_H + D Glyceraldehyde 3 phosphate => CO2_CO2 + 1 Deoxy D xylulose 5 phosphate | cytosol | 2.2.1.7 | MUY_02669 | -
rxn02288: Uroporphyrinogen-III carboxy-lyase | 4 H+_H + Uroporphyrinogen III <=> 4 CO2_CO2 + Coproporphyrinogen III | cytosol | 4.1.1.37 | MUY_01137 | -
rxn02277: 7,8-Diaminononanoate:carbon-dioxide cyclo-ligase | ATP_C10H13N5O13P3 + CO2_CO2 + 7,8 Diaminononanoate => ADP_C10H13N5O10P2 + Orthophosphate_HO4P + 3 H+_H + Dethiobiotin_C10H17N2O3 | cytosol | 6.3.3.3 | MUY_00809 | -
rxn02937: 2-(Formamido)-N1-(5-phosphoribosyl)acetamidine cyclo-ligase | ATP_C10H13N5O13P3 + 2 (Formamido) N1 (5' phosphoribosyl)acetamidine <=> ADP_C10H13N5O10P2 + Orthophosphate_HO4P + H+_H + Aminoimidazole ribotide | cytosol | 6.3.3.1 | MUY_00744 | -
rxn00690: Formate:tetrahydrofolate ligase (ADP-forming) | ATP_C10H13N5O13P3 + Formate_CHO2 + Tetrahydrofolate_C19H21N7O6 <=> ADP_C10H13N5O10P2 + Orthophosphate_HO4P + 10 Formyltetrahydrofolate | cytosol | 6.3.4.3 | (MUY_02672) or (MUY_02392) | -
rxn00691: 10-Formyltetrahydrofolate amidohydrolase | H2O_H2O + 10 Formyltetrahydrofolate => Formate_CHO2 + H+_H + Tetrahydrofolate_C19H21N7O6 | cytosol | 3.5.1.10 | MUY_01477 | -
rxn03991: nitric oxide, NADPH2:oxygen oxidoreductase | NADPH_C21H27N7O17P3 + 2 Oxygen_O2 + 2 Nitric oxide NO <=> NADP+_C21H26N7O17P3 + H+_H + 2 Nitrate_NO3 | cytosol | 1.14.12.17 | MUY_01037 | -
rxn02056: S-Adenosyl-L-methionine:uroporphyrin-III C-methyltransferase | 2 H+_H + Siroheme_C42H36FeN4O16 <=> Sirohydrochlorin_C42H38N4O16 + Fe2+_Fe | cytosol | 4.99.1.4 | MUY_01793 | -
rxn00224: Protoporphyrin ferro-lyase | Protoporphyrin_C34H32N4O4 + Fe2+_Fe <=> Heme_C34H30FeN4O4 + 2 H+_H | cytosol | 4.99.1.1 | MUY_01138 | -
rxn01465: (S)-Dihydroorotate amidohydrolase | H2O_H2O + (S) Dihydroorotate <=> H+_H + N Carbamoyl L aspartate | cytosol | 3.5.2.3 | MUY_01780 | -
rxn03975: FMNH2:NADP+ oxidoreductase | NADPH_C21H27N7O17P3 + FMN_C17H20N4O9P + H+_H => NADP+_C21H26N7O17P3 + flavin_mononucleotide reduced_C17H22N4O9P | cytosol | 1.5.1.29 | (MUY_04163) or (MUY_00856) or (MUY_02051) or (MUY_02333) | -
rxn10057: NAD kinase (dATP) | NAD+_C21H26N7O14P2 + dATP_C10H13N5O12P3 <=> NADP+_C21H26N7O17P3 + dADP_C10H13N5O9P2 | cytosol | 2.7.1.23 | MUY_01319 | -
rxn10060: NAD kinase (dTTP) | NAD+_C21H26N7O14P2 + dTTP_C10H14N2O14P3 <=> NADP+_C21H26N7O17P3 + dTDP_C10H14N2O11P2 | cytosol | 2.7.1.23 | MUY_01319 | -
rxn00910: 5-methyltetrahydrofolate:NADP+ oxidoreductase | NADP+_C21H26N7O17P3 + 5 Methyltetrahydrofolate <=> NADPH_C21H27N7O17P3 + H+_H + 5,10 Methylenetetrahydrofolate | cytosol | 1.5.1.20 | MUY_01248 | -
rxn02341: N-[(R)-4'-Phosphopantothenoyl]-L-cysteine carboxy-lyase | H+_H + (R) 4' Phosphopantothenoyl L cysteine => CO2_CO2 + Pantetheine 4' phosphate | cytosol | 4.1.1.36 | MUY_01801 | -
rxn04704: coproporphyrinogen-III:S-adenosyl-L-methionine | 2 S Adenosyl L methionine + Coproporphyrinogen III <=> 2 CO2_CO2 + 2 L Methionine + Protoporphyrinogen IX + 2 5' Deoxyadenosine | cytosol | 1.3.99.22 | (MUY_02815) or (MUY_01104) | -
rxn02304: Protoporphyrinogen-IX:oxygen oxidoreductase | 3 Oxygen_O2 + 2 Protoporphyrinogen IX <=> 6 H2O_H2O + 2 Protoporphyrin_C34H32N4O4 | cytosol | 1.3.3.4 | MUY_01139 | -
rxn08707: Heme O synthase | H2O_H2O + Heme_C34H30FeN4O4 + trans,trans Farnesyl diphosphate <=> Pyrophosphate_H2O7P2 + Heme O | cytosol | 2.5.1.- | MUY_01712 | -
rxn10048: Heme A synthase | Oxygen_O2 + Heme O <=> H2O_H2O + Heme A | cytosol | - | MUY_01711 | -
rxn04092: D-alanine:oxygen oxidoreductase (deaminating) | H2O_H2O + Oxygen_O2 + D Alanine => NH3_H4N + Pyruvate_C3H3O3 + H2O2_H2O2 | cytosol | 1.4.3.3 | MUY_03567 | -
rxn00138: Deamino-NAD+:ammonia ligase (AMP-forming) | ATP_C10H13N5O13P3 + NH3_H4N + Deamino NAD+ => NAD+_C21H26N7O14P2 + Pyrophosphate_H2O7P2 + AMP_C10H13N5O7P | cytosol | 6.3.1.5 | MUY_00344 | -
rxn02503: ATP:2-amino-4-hydroxy-6-hydroxymethyl-7,8-dihydropteridine | ATP_C10H13N5O13P3 + 2 Amino 4 hydroxy 6 hydroxymethyl 7,8 dihydropteridine <=> AMP_C10H13N5O7P + 2 Amino 7,8 dihydro 4 hydroxy 6 (diphosphooxymethyl)pteridine | cytosol | 2.7.6.3 | MUY_00085 | -
rxn02201: 2-Amino-4-hydroxy-6-hydroxymethyl-7,8-dihydropteridine- | 4 Aminobenzoate + 2 Amino 7,8 dihydro 4 hydroxy 6 (diphosphooxymethyl)pteridine => Pyrophosphate_H2O7P2 + Dihydropteroate_C14H13N6O3 | cytosol | 2.5.1.15 | MUY_00083 | -
rxn02200: 2-Amino-4-hydroxy-6-hydroxymethyl-7,8-dihydropteridine:4- | 4 Aminobenzoate + 2 Amino 4 hydroxy 6 hydroxymethyl 7,8 dihydropteridine <=> H2O_H2O + Dihydropteroate_C14H13N6O3 | cytosol | 2.5.1.15 | MUY_00083 | -
rxn01603: 7,8-dihydropteroate:L-glutamate ligase (ADP-forming) | ATP_C10H13N5O13P3 + L Glutamate + Dihydropteroate_C14H13N6O3 => ADP_C10H13N5O10P2 + Orthophosphate_HO4P + H+_H + Dihydrofolate_C19H19N7O6 | cytosol | 6.3.2.12 | MUY_03076 | -
rxn03908: ATP: 4-(Cytidine 5'-diphospho)-2-C-methyl-D-erythritol | ATP_C10H13N5O13P3 + 4 (Cytidine 5' diphospho) 2 C methyl D erythritol <=> ADP_C10H13N5O10P2 + 2 Phospho 4 (cytidine 5' diphospho) 2 C methyl D erythritol | cytosol | 2.7.1.148 | MUY_00052 | -
rxn03910: 2-Phospho-4-(cytidine 5'-diphospho)-2-C-methyl-D-erythritol | 2 Phospho 4 (cytidine 5' diphospho) 2 C methyl D erythritol <=> CMP_C9H13N3O8P + 2 C Methyl D erythritol 2,4 cyclodiphosphate | cytosol | 4.6.1.12 | MUY_00098 | -
rxn06991: (E)-4-hydroxy-3-methylbut-2-en-1-yl-diphosphate:protein-disulfide | 2 C Methyl D erythritol 2,4 cyclodiphosphate + Protein dithiol => H2O_H2O + 1 Hydroxy 2 methyl 2 butenyl 4 diphosphate + Protein disulfide | cytosol | 1.17.4.3 | MUY_02755 | -
rxn04113: isopentenyl-diphosphate:NAD(P)+ oxidoreductase | NADPH_C21H27N7O17P3 + H+_H + 1 Hydroxy 2 methyl 2 butenyl 4 diphosphate => H2O_H2O + NADP+_C21H26N7O17P3 + Isopentenyl diphosphate | cytosol | 1.17.1.2 | MUY_02767 | -
rxn09012: nucleoside-triphosphatase (XTP) | H2O_H2O + XTP_C10H12N4O15P3 => Orthophosphate_HO4P + H+_H + XDP_C10H12N4O12P2 | cytosol | 3.6.1.15 | MUY_03122 | -
rxn03080: 6,7-Dimethyl-8-(1-D-ribityl)lumazine:6,7-dimethyl-8-(1-D-ribityl) | 4 (1 D Ribitylamino) 5 amino 2,6 dihydroxypyrimidine + 3,4 Dihydroxy 2 buta 4 phosphate <=> 2 H2O_H2O + Orthophosphate_HO4P + H+_H + 6,7 Dimethyl 8 (1 D ribityl)lumazine | cytosol | 2.5.1.9 | MUY_02538 | -
rxn00048: 6,7-Dimethyl-8-(1-D-ribityl)lumazine:6,7-dimethyl-8-(1-D-ribityl) | 2 6,7 Dimethyl 8 (1 D ribityl)lumazine => Riboflavin_C17H20N4O6 + 4 (1 D Ribitylamino) 5 amino 2,6 dihydroxypyrimidine | cytosol | 2.5.1.9 | (MUY_02540) or (MUY_02537) | -
rxn03976: reduced-riboflavin:NADP+ oxidoreductase | NADPH_C21H27N7O17P3 + H+_H + Riboflavin_C17H20N4O6 => NADP+_C21H26N7O17P3 + Reduced riboflavin | cytosol | 1.5.1.30 | (MUY_04163) or (MUY_00856) or (MUY_00447) or (MUY_02051) or (MUY_02333) | -
rxn02474: 5-amino-6-(5-phosphoribitylamino)uracil:NADP+ 1'-oxidoreductase | NADP+_C21H26N7O17P3 + 5 Amino 6 (5' phosphoribitylamino)uracil <=> NADPH_C21H27N7O17P3 + H+_H + 5 Amino 6 (5' phosphoribosylamino)uracil | cytosol | 1.1.1.193 | MUY_02541 | -
rxn02287: S-Adenosyl-L-methionine:uroporphyrin-III C-methyltransferase | 2 S Adenosyl L methionine + Uroporphyrinogen III <=> 2 S Adenosyl L homocysteine + 2 H+_H + Precorrin 2 | cytosol | 2.1.1.107 | (MUY_00463) or (MUY_01792) | -
rxn00143: S-Adenosyl-L-homocysteine homocysteinylribohydrolase | H2O_H2O + S Adenosyl L homocysteine <=> Adenine_C5H5N5 + S Ribosyl L homocysteine | cytosol | 3.2.2.9 | MUY_02992 | -
rxn00203: 2-Oxoglutarate carboxy-lyase | 2 Oxoglutarate + H+_H => CO2_CO2 + Succinate semialdehyde | cytosol | 4.1.1.71 | MUY_03376 | -
rxn06591: L-glutamate-semialdehyde: NADP+ | NADPH_C21H27N7O17P3 + H+_H + L Glutamyl tRNA(Glu) <=> NADP+_C21H26N7O17P3 + (S) 4 Amino 5 oxopentanoate + tRNA(Glu)_C10H12N5O3R | cytosol | 1.2.1.70 | MUY_03087 | -
rxn01629: (S)-4-Amino-5-oxopentanoate 4,5-aminomutase | 5 Aminolevulinate <=> (S) 4 Amino 5 oxopentanoate | cytosol | 5.4.3.8 | (MUY_03082) or (MUY_00944) | -
rxn10056: NAD kinase (GTP) | NAD+_C21H26N7O14P2 + GTP_C10H13N5O14P3 <=> NADP+_C21H26N7O17P3 + GDP_C10H13N5O11P2 | cytosol | 2.7.1.23 | MUY_01319 | -
rxn01314: NADPH:6,7-dihydropteridine oxidoreductase | NADPH_C21H27N7O17P3 + H+_H + Dihydrobiopterin_C9H13N5O3 <=> NADP+_C21H26N7O17P3 + Tetrahydrobiopterin_C9H15N5O3 | cytosol | 1.5.1.34 | (MUY_00856) or (MUY_02051) or (MUY_02333) | -
rxn05088: 5,6,7,8-tetrahydropteridine:NADPH+ oxidoreductase | NADP+_C21H26N7O17P3 + Tetrahydropteridine_C6H8N4 <=> NADPH_C21H27N7O17P3 + H+_H + Dihydropteridine_C6H6N4 | cytosol | 1.5.1.34 | (MUY_00856) or (MUY_02051) or (MUY_02333) | -
rxn00569: ammonium-hydroxide:NAD(P)+ oxidoreductase | 3 NADPH_C21H27N7O17P3 + 5 H+_H + Nitrite_NO2 => 2 H2O_H2O + 3 NADP+_C21H26N7O17P3 + NH3_H4N | cytosol | 1.7.1.4 | MUY_00462 and MUY_00461 and MUY_00460 and MUY_00459 | -
rxn01819: NG,NG-Dimethyl-L-arginine dimethylamidohydrolase | H2O_H2O + NG,NG Dimethyl L arginine => L Citrulline + Dimethylamine_C2H8N | cytosol | 3.5.3.18 | MUY_01467 | -
rxn00399: L-Arginine,NADPH:oxygen oxidoreductase (nitric-oxide-forming) | NADPH_C21H27N7O17P3 + 3 Oxygen_O2 + 2 L Arginine <=> 2 H2O_H2O + NADP+_C21H26N7O17P3 + H+_H + 2 L Citrulline + 2 Nitric oxide NO | cytosol | 1.14.13.39 | MUY_00826 | -
rxn02417: myo-Inositol-hexakisphosphate 3-phosphohydrolase | H2O_H2O + myo Inositol hexakisphosphate => Orthophosphate_HO4P + H+_H + D myo Inositol 1,2,4,5,6 pentakisphosphate | cytosol | 3.1.3.8 | MUY_00425 | -
rxn01094: 2,3-dihydro-2,3-dihydroxybenzoate:NAD+ oxidoreductase | NAD+_C21H26N7O14P2 + 2,3 Dihydro 2,3 dihydroxybenzoate <=> NADH_C21H27N7O14P2 + H+_H + 2,3 Dihydroxybenzoate | cytosol | 1.3.1.28 | MUY_04038 | -
rxn01093: ATP:2,3-dihydroxybenzoate adenylyltransferase | ATP_C10H13N5O13P3 + H+_H + 2,3 Dihydroxybenzoate <=> Pyrophosphate_H2O7P2 + (2,3 Dihydroxybenzoyl)adenylate | cytosol | 2.7.7.58 | MUY_04036 | -
rxn00105: ATP:nicotinamide-nucleotide adenylyltransferase | ATP_C10H13N5O13P3 + Nicotinamide D ribonucleotide <=> NAD+_C21H26N7O14P2 + Pyrophosphate_H2O7P2 | cytosol | 2.7.7.1 | MUY_02830 | -
rxn03990: nitric oxide, NAD(P)H2:oxygen oxidoreductase | NADH_C21H27N7O14P2 + 2 Oxygen_O2 + 2 Nitric oxide NO <=> NAD+_C21H26N7O14P2 + H+_H + 2 Nitrate_NO3 | cytosol | 1.14.12.17 | MUY_01037 | -
rxn01265: Nicotinate D-ribonucleotide:pyrophosphate phosphoribosyltransferase | Pyrophosphate_H2O7P2 + Nicotinate D ribonucleotide <=> H+_H + 5 Phospho alpha D ribose 1 diphosphate + Nicotinate_C6H4NO2 | cytosol | 2.4.2.11 | MUY_03484 | -
rxn07585 | Lipoyl AMP + Apoprotein_H3NR <=> AMP_C10H13N5O7P + H+_H + Protein N6 (lipoyl)lysine | cytosol | 2.7.7.63 | MUY_02696 | -
rxn00440: ATP:thiamin pyrophosphotransferase | ATP_C10H13N5O13P3 + Thiamin_C12H17N4OS <=> AMP_C10H13N5O7P + Thiamin diphosphate | cytosol | 2.7.6.2 | MUY_01811 | -
rxn00438: ATP:thiamin-phosphate phosphotransferase | ATP_C10H13N5O13P3 + Thiamin monophosphate <=> ADP_C10H13N5O10P2 + Thiamin diphosphate | cytosol | 2.7.4.16 | MUY_00580 | -
rxn12510: ATP:pantothenate 4'-phosphotransferase | ATP_C10H13N5O13P3 + Pantothenate_C9H16NO5 <=> ADP_C10H13N5O10P2 + D 4' Phosphopantothenate | cytosol | 2.7.1.33 | (MUY_02607) or (MUY_00076) | -
rxn09177: phosphopantothenate-cysteine ligase | CTP_C9H13N3O14P3 + L Cysteine + D 4' Phosphopantothenate => Pyrophosphate_H2O7P2 + CMP_C9H13N3O8P + (R) 4' Phosphopantothenoyl L cysteine | cytosol | 6.3.2.5 | MUY_01801 | -
rxn02155: ATP:nicotinamide-nucleotide adenylyltransferase | ATP_C10H13N5O13P3 + Nicotinate D ribonucleotide <=> Pyrophosphate_H2O7P2 + Deamino NAD+ | cytosol | 2.7.7.1 | MUY_02830 | -
rxn02305: 2-Methyl-4-amino-5-hydroxymethylpyrimidine-diphosphate:4-methyl-5- | H+_H + 4 Methyl 5 (2 phosphoethyl) thiazole + 2 Methyl 4 amino 5 hydroxymethylpyrimidine diphosphate <=> Pyrophosphate_H2O7P2 + Thiamin monophosphate | cytosol | 2.5.1.3 | (MUY_04196) or (MUY_01324) or (MUY_00967) | -
rxn02175: ATP:pantetheine-4'-phosphate adenylyltransferase | ATP_C10H13N5O13P3 + Pantetheine 4' phosphate <=> Pyrophosphate_H2O7P2 + Dephospho CoA | cytosol | 2.7.7.3 | MUY_01727 | -
rxn00100: ATP:dephospho-CoA 3'-phosphotransferase | ATP_C10H13N5O13P3 + Dephospho CoA => ADP_C10H13N5O10P2 + CoA_C21H33N7O16P3S | cytosol | 2.7.1.24 | MUY_03197 | -
rxn06672: biotin-carboxyl-carrier-protein:carbon-dioxide ligase (ADP-forming) | ATP_C10H13N5O13P3 + HCO3 + Holo <=> ADP_C10H13N5O10P2 + Orthophosphate_HO4P + H+_H + Carboxybiotin carboxyl carrier protein | cytosol | 6.3.4.14 | MUY_02676 and MUY_02675 and MUY_02447 | -
rxn00077: ATP:NAD+ 2'-phosphotransferase | ATP_C10H13N5O13P3 + NAD+_C21H26N7O14P2 <=> NADP+_C21H26N7O17P3 + ADP_C10H13N5O10P2 | cytosol | 2.7.1.23 | MUY_01319 | -
rxn03075: ATP:4-methyl-5-(2-hydroxyethyl)-thiazole 2-phosphotransferase | ATP_C10H13N5O13P3 + 5 (2 Hydroxyethyl) 4 methylthiazole <=> ADP_C10H13N5O10P2 + 4 Methyl 5 (2 phosphoethyl) thiazole | cytosol | 2.7.1.50 | MUY_04197 | -
rxn03108: ATP:4-amino-2-methyl-5-phosphomethylpyrimidine phosphotransferase | ATP_C10H13N5O13P3 + 4 Amino 2 methyl 5 phosphomethylpyrimidine <=> ADP_C10H13N5O10P2 + 2 Methyl 4 amino 5 hydroxymethylpyrimidine diphosphate | cytosol | 2.7.4.7 | (MUY_01328) or (MUY_04153) | -
rxn00392: ATP:riboflavin 5'-phosphotransferase | ATP_C10H13N5O13P3 + Riboflavin_C17H20N4O6 <=> ADP_C10H13N5O10P2 + FMN_C17H20N4O9P | cytosol | 2.7.1.26 | MUY_01904 | -
rxn00122: ATP:FMN adenylyltransferase | ATP_C10H13N5O13P3 + FMN_C17H20N4O9P => Pyrophosphate_H2O7P2 + FAD_C27H31N9O15P2 | cytosol | 2.7.7.2 | MUY_01904 | -
rxn10062: choline dehydrogenase (FAD-dependent) | FAD_C27H31N9O15P2 + Choline_C5H14NO <=> Betaine aldehyde + FADH2_C27H33N9O15P2 | cytosol | 1.1.99.1 | MUY_03399 | -
rxn00001: Pyrophosphate phosphohydrolase | H2O_H2O + Pyrophosphate_H2O7P2 => 2 Orthophosphate_HO4P + 2 H+_H | cytosol | 3.6.1.1 | (MUY_04017) or (MUY_03876) | -
rxn08171: arsenate reductase | 2 Glutathione_C10H16N3O6S + 2 H+_H + Arsenic acid <=> H2O_H2O + Glutathione disulfide + Arsenite_H3O3As | cytosol | 1.20.4.1 | (MUY_01300) or (MUY_02723) or (MUY_02160) or (MUY_03589) | -
rxn05023 | H2O_H2O + 1,4 Dihydroxy 2 naphthoyl CoA => CoA_C21H33N7O16P3S + H+_H + 1,4 Dihydroxy 2 naphthoate | cytosol | 3.1.2.28 | (MUY_03451) or (MUY_03375) | -
rxn01925: 2-methylpropanoyl-CoA:enzyme N6-(dihydrolipoyl)lysine | Dihydrolipoamide_C8H17NOS2 + 2 Methylpropanoyl CoA <=> CoA_C21H33N7O16P3S + S (2 Methylpropanoyl) dihydrolipoamide | cytosol | 2.3.1.168 | MUY_02648 | -
rxn09448: fatty-acid--CoA ligase (octadecenoate) | ATP_C10H13N5O13P3 + CoA_C21H33N7O16P3S + H+_H + octadecenoate_C18H33O2 => Pyrophosphate_H2O7P2 + AMP_C10H13N5O7P + Octadecenoyl CoA | cytosol | 6.2.1.3 | (MUY_01150) or (MUY_03141) or (MUY_02182) or (MUY_00273) | -
rxn03907: CTP: 2-C-Methyl-D-erythritol 4-phosphate cytidylyltransferase | CTP_C9H13N3O14P3 + 2 C Methyl D erythritol 4 phosphate <=> Pyrophosphate_H2O7P2 + 4 (Cytidine 5' diphospho) 2 C methyl D erythritol | cytosol | 2.7.7.60 | MUY_00097 | -
rxn02296: 6-Carboxyhyxanoate:CoA ligase (AMP-forming) | ATP_C10H13N5O13P3 + CoA_C21H33N7O16P3S + H+_H + 6 Carboxyhexanoate => Pyrophosphate_H2O7P2 + AMP_C10H13N5O7P + 6 Carboxyhexanoyl CoA | cytosol | 6.2.1.14 | MUY_00806 | -
rxn06023: CoA:apo-[acyl-carrier-protein] pantetheinephosphotransferase | CoA_C21H33N7O16P3S + Apo [acyl carrier protein] HOR <=> Adenosine 3',5' bisphosphate + Acyl carrier protein + H+_H | cytosol | 2.7.8.7 | MUY_01823 | -
rxn01537: Thiamin hydrolase | H2O_H2O + Thiamin_C12H17N4OS <=> H+_H + 4 Amino 5 hydroxymethyl 2 methylpyrimidine + 5 (2 Hydroxyethyl) 4 methylthiazole | cytosol | 3.5.99.2 | MUY_01323 | -
rxn10061: Dipicolinate synthase | NAD+_C21H26N7O14P2 + L 2,3 Dihydrodipicolinate <=> NADH_C21H27N7O14P2 + H+_H + Dipicolinate_C7H3NO4 | cytosol | - | (MUY_01910) or (MUY_01911) | -
rxn04675: isochorismate:2-oxoglutarate:cyclodienyltransferase(decarboxylating, | 2 Oxoglutarate + H+_H + Isochorismate_C10H8O6 => CO2_CO2 + Pyruvate_C3H3O3 + 2 Succinyl 6 hydroxy 2,4 cyclohexadiene 1 carboxylate | cytosol | 2.5.1.64 | MUY_03376 | -
rxn02832: O-succinylbenzoate-CoA synthase | 2 Succinyl 6 hydroxy 2,4 cyclohexadiene 1 carboxylate => H2O_H2O + 2 Succinylbenzoate | cytosol | 4.2.1.113 | MUY_03372 | -
rxn00912: 5,10-Methylenetetrahydrofolate:3-methyl-2-oxobutanoate | H2O_H2O + 3 Methyl 2 oxobutanoic acid + 5,10 Methylenetetrahydrofolate <=> Tetrahydrofolate_C19H21N7O6 + 2 Dehydropantoate | cytosol | 2.1.2.11 | MUY_02445 | -
rxn01790: (R)-Pantoate:NADP+ 2-oxidoreductase | NADP+_C21H26N7O17P3 + (R) Pantoate <=> NADPH_C21H27N7O17P3 + H+_H + 2 Dehydropantoate | cytosol | 1.1.1.169 | MUY_01736 | -
rxn00568: ammonium-hydroxide:NADP+ oxidoreductase | 3 NADH_C21H27N7O14P2 + 5 H+_H + Nitrite_NO2 => 2 H2O_H2O + 3 NAD+_C21H26N7O14P2 + NH3_H4N | cytosol | 1.7.1.4 | MUY_00462 and MUY_00461 and MUY_00460 and MUY_00459 | -
rxn00692: 5,10-Methylenetetrahydrofolate:glycine hydroxymethyltransferase | H2O_H2O + Glycine_C2H5NO2 + 5,10 Methylenetetrahydrofolate <=> L Serine + Tetrahydrofolate_C19H21N7O6 | cytosol | 2.1.2.1 | MUY_04070 | -
rxn00689: Tetrahydrofolate:L-glutamate gamma-ligase (ADP-forming) | ATP_C10H13N5O13P3 + L Glutamate + Tetrahydrofolate_C19H21N7O6 => ADP_C10H13N5O10P2 + Orthophosphate_HO4P + H+_H + Tetrahydrofolyl [Glu](2) | cytosol | 6.3.2.17 | MUY_03076 | -
rxn02196: Cephalosporin-C acetylhdrolase | H2O_H2O + Cephalosporin C <=> Acetate_C2H3O2 + H+_H + Deacetylcephalosporin C | cytosol | 3.1.1.41 | MUY_00353 | -
rxn02402: Nicotinate-nucleotide:pyrophosphate phosphoribosyltransferase | 2 H+_H + 5 Phospho alpha D ribose 1 diphosphate + Pyridine 2,3 dicarboxylate => CO2_CO2 + Pyrophosphate_H2O7P2 + Nicotinate D ribonucleotide | cytosol | 2.4.2.19 | MUY_03052 | -
rxn05024 | H+_H + 2 Succinylbenzoyl CoA => H2O_H2O + 1,4 Dihydroxy 2 naphthoyl CoA | cytosol | 4.1.3.36 | MUY_03374 | -
rxn00300: GTP 7,8-8,9-dihydrolase (pyrophosphate-forming) | 3 H2O_H2O + GTP_C10H13N5O14P3 => Pyrophosphate_H2O7P2 + Formate_CHO2 + H+_H + 2,5 Diamino 6 (5' phosphoribosylamino) 4 pyrimidineone | cytosol | 3.5.4.25 | MUY_02539 | -
rxn02475: 2,5-Diamino-6-hydroxy-4-(5-phosphoribosylamino)-pyrimidine | H2O_H2O + H+_H + 2,5 Diamino 6 (5' phosphoribosylamino) 4 pyrimidineone => NH3_H4N + 5 Amino 6 (5' phosphoribosylamino)uracil | cytosol | 3.5.4.26 | MUY_02541 | -
rxn00726: Chorismate pyruvate-lyase (amino-accepting) | NH3_H4N + Chorismate_C10H8O6 => H2O_H2O + Pyruvate_C3H3O3 + H+_H + Anthranilate_C7H6NO2 | cytosol | 4.1.3.27 | MUY_02473 and MUY_00081 | -
rxn00060: Porphobilinogen ammonia-lyase (polymerizing) | H2O_H2O + 4 Porphobilinogen_C10H13N2O4 => 4 NH3_H4N + Hydroxymethylbilane_C40H38N4O17 | cytosol | 2.5.1.61 | MUY_03085 | -
rxn02264: Hydroxymethylbilane hydro-lyase(cyclizing) | Hydroxymethylbilane_C40H38N4O17 <=> H2O_H2O + Uroporphyrinogen III | cytosol | 4.2.1.75 | (MUY_03084) or (MUY_00463) | -
rxn02166: 4-Nitrophenyl phosphate phosphohydrolase | H2O_H2O + 4 Nitrophenyl phosphate => Orthophosphate_HO4P + H+_H + 4 Nitrophenol | cytosol | 3.1.3.1 | MUY_02632 | -
rxn00686: 5,6,7,8-Tetrahydrofolate:NADP+ oxidoreductase | NADP+_C21H26N7O17P3 + Tetrahydrofolate_C19H21N7O6 <=> NADPH_C21H27N7O17P3 + H+_H + Dihydrofolate_C19H19N7O6 | cytosol | 1.5.1.3 | MUY_02380 | -
rxn01602: Dihydrofolate:NADP+ oxidoreductase | NADP+_C21H26N7O17P3 + Dihydrofolate_C19H19N7O6 <=> NADPH_C21H27N7O17P3 + H+_H + Folate_C19H17N7O6 | cytosol | 1.5.1.3 | MUY_02380 | -
rxn02831: O-Succinylbenzoate:CoA ligase (AMP-forming) | ATP_C10H13N5O13P3 + CoA_C21H33N7O16P3S + H+_H + 2 Succinylbenzoate => Pyrophosphate_H2O7P2 + AMP_C10H13N5O7P + 2 Succinylbenzoyl CoA | cytosol | 6.2.1.26 | MUY_03373 | -
rxn04996: dimethyallyl diphosphate:NADP+ oxidoreductase | NADPH_C21H27N7O17P3 + H+_H + 1 Hydroxy 2 methyl 2 butenyl 4 diphosphate => H2O_H2O + NADP+_C21H26N7O17P3 + Dimethylallyl diphosphate | cytosol | 1.17.1.2 | MUY_02767 | -
rxn00830: Isopentenyl-diphosphate delta3-delta2-isomerase | Isopentenyl diphosphate <=> Dimethylallyl diphosphate | cytosol | 5.3.3.2 | MUY_02495 | -
rxn01213: Dimethylallyl-diphosphate:isopentenyl-diphosphate | Isopentenyl diphosphate + Dimethylallyl diphosphate => Pyrophosphate_H2O7P2 + Geranyl diphosphate | cytosol | 2.5.1.1 | MUY_02670 | -
rxn01466: Geranyl-diphosphate:isopentenyl-diphosphate geranyltrans-transferase | Isopentenyl diphosphate + Geranyl diphosphate => Pyrophosphate_H2O7P2 + trans,trans Farnesyl diphosphate | cytosol | 2.5.1.1 | MUY_02670 | -
rxn07099: Penicillin hydrolase | H2O_H2O + Penicillin_C9H10N2O4RS => H+_H + Penicilloic acid | cytosol | 3.5.2.6 | (MUY_00253) or (MUY_00251) or (MUY_00174) | -
rxn03958: 1-Deoxy-D-xylulose-5-phosphate isomeroreductase | NADP+_C21H26N7O17P3 + 2 C Methyl D erythritol 4 phosphate <=> NADPH_C21H27N7O17P3 + H+_H + 1 Deoxy D xylulose 5 phosphate | cytosol | 1.1.1.267 | MUY_01887 | -
rxn02774: S-Adenosyl-L-methionine:uroporphyrin-III C-methyltransferase | NAD+_C21H26N7O14P2 + Precorrin 2 <=> NADH_C21H27N7O14P2 + H+_H + Sirohydrochlorin_C42H38N4O16 | cytosol | 1.3.1.76 | MUY_01794 | -
rxn00346: L-Aspartate 1-carboxy-lyase | L Aspartate + H+_H => CO2_CO2 + beta Alanine | cytosol | 4.1.1.11 | MUY_02443 | -
rxn01791: (R)-Pantoate:beta-alanine ligase (AMP-forming) | ATP_C10H13N5O13P3 + beta Alanine + (R) Pantoate => Pyrophosphate_H2O7P2 + AMP_C10H13N5O7P + Pantothenate_C9H16NO5 | cytosol | 6.3.2.1 | MUY_02444 | -
rxn05116 | H+_H + 2 Amino 3 oxo 4 phosphonooxybutyrate => CO2_CO2 + 3_Amino_2_oxopropyl phosphate_C3H8NO5P | cytosol | - | - | -
rxn05266: AMMQT7 | NADPH_C21H27N7O17P3 + S Adenosyl L methionine + 2dmmq7_C45H62O2 => NADP+_C21H26N7O17P3 + S Adenosyl L homocysteine + mql7_C46H66O2 | cytosol | - | MUY_02480 | -
rxn10059: NAD kinase (dCTP) | NAD+_C21H26N7O14P2 + dCTP_C9H13N3O13P3 <=> NADP+_C21H26N7O17P3 + dCDP_C9H13N3O10P2 | cytosol | 2.7.1.23 | MUY_01319 | -
rxn02373: L-Glutamate-5-semialdehyde:NADP+ 5-oxidoreductase (phosphorylationg) | NADPH_C21H27N7O17P3 + L Glutamyl 5 phosphate => NADP+_C21H26N7O17P3 + Orthophosphate_HO4P + L Glutamate 5 semialdehyde | cytosol | 1.2.1.41 | MUY_01480 | -
rxn01646: N-Ribosylnicotinamide:orthophosphate ribosyltransferase | Orthophosphate_HO4P + N Ribosylnicotinamide <=> Nicotinamide_C6H6N2O + alpha D Ribose 1 phosphate | cytosol | 2.4.2.1 | (MUY_02564) or (MUY_02342) | -
rxn00938: Nicotinamide amidohydrolase | H2O_H2O + Nicotinamide_C6H6N2O => NH3_H4N + Nicotinate_C6H4NO2 | cytosol | 3.5.1.19 | (MUY_03485) or (MUY_00022) | -
rxn00299: GTP 7,8-8,9-dihydrolase | H2O_H2O + GTP_C10H13N5O14P3 => Formate_CHO2 + H+_H + 2 Amino 4 hydroxy 6 (erythro 1,2,3 trihydroxypropyl)dihydropteridine triphosphate | cytosol | 3.5.4.16 | (MUY_02483) or (MUY_00802) | -
rxn03167: 2-Amino-4-hydroxy-6-(erythro-1,2,3-trihydroxypropyl) | 3 H2O_H2O + 2 Amino 4 hydroxy 6 (erythro 1,2,3 trihydroxypropyl)dihydropteridine triphosphate => 3 Orthophosphate_HO4P + 3 H+_H + 2 Amino 4 hydroxy 6 (D erythro 1,2,3 trihydroxypropyl) 7,8 dihydropteridine | cytosol | 3.1.3.1 | MUY_02632 | -
rxn02504: 2-Amino-4-hydroxy-6-(D-erythro-1,2,3-trihydroxypropyl)-7,8- | 2 Amino 4 hydroxy 6 (D erythro 1,2,3 trihydroxypropyl) 7,8 dihydropteridine <=> Glycolaldehyde_C2H4O2 + 2 Amino 4 hydroxy 6 hydroxymethyl 7,8 dihydropteridine | cytosol | 4.1.2.25 | MUY_00084 | -
rxn00513: ITP diphosphohydrolase | H2O_H2O + ITP_C10H12N4O14P3 => Orthophosphate_HO4P + H+_H + IDP_C10H12N4O11P2 | cytosol | 3.6.1.5 | MUY_03122 | -
rxn02275: 4-Guanidinobutanamide amidohydrolase | H2O_H2O + 4 Guanidinobutanamide => NH3_H4N + 4 Guanidinobutanoate | cytosol | 3.5.1.4 | MUY_01519 | -
rxn00965: 4-Hydroxybenzoyl-CoA hydrolase | H2O_H2O + 4 Hydroxybenzoyl CoA => CoA_C21H33N7O16P3S + H+_H + 4 Hydroxybenzoate | cytosol | 3.1.2.23 | MUY_02081 | -
rxn00178: Acetyl-CoA:acetyl-CoA C-acetyltransferase | 2 Acetyl CoA <=> CoA_C21H33N7O16P3S + Acetoacetyl CoA | cytosol | 2.3.1.9 | (MUY_04106) or (MUY_03591) | -
rxn01872: succinyl-CoA:enzyme N6-(dihydrolipoyl)lysine S-succinyltransferase | Succinyl CoA + Dihydrolipoamide_C8H17NOS2 <=> CoA_C21H33N7O16P3S + S Succinyldihydrolipoamide | cytosol | 2.3.1.61 | MUY_02316 | -
rxn09011: nucleoside-triphosphatase (dITP) | H2O_H2O + dITP_C10H12N4O13P3 => Orthophosphate_HO4P + H+_H + dIDP_C10H12N4O10P2 | cytosol | 3.6.1.15 | MUY_03122 | -
rxn00743: Glycerone phosphate phosphohydrolase (alkaline optimum) | H2O_H2O + Glycerone phosphate => Orthophosphate_HO4P + H+_H + Glycerone_C3H6O3 | cytosol | 3.1.3.1 | MUY_02632 | -
rxn02835: 1-(5-phospho-D-ribosyl)-AMP 1,6-hydrolase | H2O_H2O + Phosphoribosyl AMP <=> 5 (5 Phospho D ribosylaminoformimino) 1 (5 phosphoribosyl) imidazole 4 carboxamide | cytosol | 3.5.4.19 | MUY_03865 | -
rxn00269: Aminoacetic acid:oxygen oxidoreductase (deaminating) | H2O_H2O + Oxygen_O2 + Glycine_C2H5NO2 => NH3_H4N + H2O2_H2O2 + Glyoxylate_C2HO3 | cytosol | 1.4.3.3 | MUY_03567 | -
rxn00908: glycine synthase | NAD+_C21H26N7O14P2 + Glycine_C2H5NO2 + Tetrahydrofolate_C19H21N7O6 => NADH_C21H27N7O14P2 + CO2_CO2 + NH3_H4N + 5,10 Methylenetetrahydrofolate | cytosol | 2.1.2.10 | MUY_02701 and MUY_02702 and MUY_02703 and MUY_03588 | -
rxn01520: 5,10-Methylenetetrahydrofolate:dUMP C-methyltransferase | 5,10 Methylenetetrahydrofolate + dUMP_C9H12N2O8P => dTMP_C10H14N2O8P + Dihydrofolate_C19H19N7O6 | cytosol | 2.1.1.45 | MUY_02058 | -
rxn05267: DHNAOT7 | NAD+_C21H26N7O14P2 + 1,4 Dihydroxy 2 naphthoate + all trans Heptaprenyl diphosphate => NADH_C21H27N7O14P2 + CO2_CO2 + Pyrophosphate_H2O7P2 + 2dmmq7_C45H62O2 | cytosol | - | MUY_03378 | -
rxn01362: Orotidine-5'-phosphate:pyrophosphate phosphoribosyltransferase | 5 Phospho alpha D ribose 1 diphosphate + Orotate_C5H3N2O4 => Pyrophosphate_H2O7P2 + Orotidine 5' phosphate | cytosol | 2.4.2.10 | MUY_01786 | -
rxn03891: trans-hexaprenyltranstransferase | Isopentenyl diphosphate + all trans Hexaprenyl diphosphate => Pyrophosphate_H2O7P2 + all trans Heptaprenyl diphosphate | cytosol | 2.5.1.30 | MUY_02479 and MUY_02481 | -
rxn04308: di-trans,poly-cis-Decaprenyl-diphosphate:isopentenyl-diphosphate | 7 Isopentenyl diphosphate + trans,trans,cis Geranylgeranyl diphosphate => 7 Pyrophosphate_H2O7P2 + Undecaprenyl diphosphate | cytosol | 2.5.1.31 | MUY_01885 | -
rxn01210: 10-Formyltetrahydrofolate:L-glutamate ligase (ADP-forming) | ATP_C10H13N5O13P3 + L Glutamate + 10 Formyltetrahydrofolate => ADP_C10H13N5O10P2 + Orthophosphate_HO4P + H+_H + 10 Formyltetrahydrofolyl L glutamate | cytosol | 6.3.2.12 | MUY_03076 | -
rxn08180: Biotin synthase | S Adenosyl L methionine + Sulfur_S + Dethiobiotin_C10H17N2O3 => L Methionine + H+_H + Biotin_C10H15N2O3S + 5' Deoxyadenosine | cytosol | 2.8.1.6 | MUY_00810 | -
rxn07307: (2R)-O-phospho-3-sulfolactate sulfo-lyase | (2R) O Phospho 3 sulfolactate <=> Phosphoenolpyruvate_C3H3O6P + Sulfite_HO3S | cytosol | 4.4.1.19 | MUY_02194 | -
rxn00727: Chorismate pyruvate-lyase (amino-accepting) | L Glutamine + Chorismate_C10H8O6 => Pyruvate_C3H3O3 + L Glutamate + H+_H + Anthranilate_C7H6NO2 | cytosol | 4.1.3.27 | MUY_00081 and MUY_02473 | -
rxn03445: O-Phospho-4-hydroxy-L-threonine:2-oxoglutarate aminotransferase | 2 Oxoglutarate + O Phospho 4 hydroxy L threonine <=> L Glutamate + 2 Oxo 3 hydroxy 4 phosphobutanoate | cytosol | 2.6.1.52 | MUY_01128 | -
rxn01257: chorismate:L-glutamine aminotransferase | L Glutamine + Chorismate_C10H8O6 <=> L Glutamate + 4 Amino 4 deoxychorismate | cytosol | 2.6.1.85 | MUY_00080 and MUY_00081 | -
rxn03841: 4-amino-4-deoxychorismate pyruvate-lyase | 4 Amino 4 deoxychorismate => Pyruvate_C3H3O3 + H+_H + 4 Aminobenzoate | cytosol | 4.1.3.38 | MUY_00082 | -
rxn01018: Carbamoyl-phosphate:L-aspartate carbamoyltransferase | L Aspartate + Carbamoyl phosphate_CH3NO5P => Orthophosphate_HO4P + 2 H+_H + N Carbamoyl L aspartate | cytosol | 2.1.3.2 | MUY_01779 | -
rxn05040: 3,4_Dihydroxy_2_buta 4_phosphate synthase | D Ribulose 5 phosphate => Formate_CHO2 + H+_H + 3,4 Dihydroxy 2 buta 4 phosphate | cytosol | 4.1.99.12 | MUY_02539 | -
rxn00029: 5-Aminolevulinate hydro-lyase(adding 5-aminolevulinate and | 2 5 Aminolevulinate => 2 H2O_H2O + H+_H + Porphobilinogen_C10H13N2O4 | cytosol | 4.2.1.24 | MUY_03083 | -
rxn11703: 2-succinyl-6-hydroxy-2,4-cyclohexadiene-1-carboxylate synthase | 2 Succinyl 5 enolpyruvyl 6 hydroxy 3 cyclohexene 1 carboxylate => Pyruvate_C3H3O3 + 2 Succinyl 6 hydroxy 2,4 cyclohexadiene 1 carboxylate | cytosol | 4.2.99.20 | MUY_03375 | -
rxn02312: S-Adenosyl-L-methionine:8-amino-7-oxononanoate aminotransferase | S Adenosyl L methionine + 8 Amino 7 oxononanoate <=> 7,8 Diaminononanoate + S Adenosyl 4 methylthio 2 oxobutanoate | cytosol | 2.6.1.62 | MUY_00807 | -
rxn01653: 5-Formyltetrahydrofolate cyclo-ligase (ADP-forming) | ATP_C10H13N5O13P3 + 5 Formyltetrahydrofolate => ADP_C10H13N5O10P2 + Orthophosphate_HO4P + 5,10 Methenyltetrahydrofolate | cytosol | 6.3.3.2 | MUY_02738 | -
rxn00338: L-aspartate oxidase | Oxygen_O2 + L Aspartate => H2O2_H2O2 + H+_H + Iminoaspartate_C4H3NO4 | cytosol | 1.4.3.16 | MUY_03053 | -
rxn02988: quinolinate synthase | Glycerone phosphate + Iminoaspartate_C4H3NO4 => 2 H2O_H2O + Orthophosphate_HO4P + H+_H + Pyridine 2,3 dicarboxylate | cytosol | 2.5.1.72 | MUY_03051 | -
rxn05739: glycerol_3_phosphate dehydrogenase (menaqui 7) | sn Glycerol 3 phosphate + Menaqui 7 => Glycerone phosphate + mql7_C46H66O2 | cytosol | 1.1.99.5 | MUY_01027 | -
rxn01360: (S)-Dihydroorotate:oxygen oxidoreductase | Oxygen_O2 + (S) Dihydroorotate => H2O2_H2O2 + Orotate_C5H3N2O4 | cytosol | 1.3.3.1 | MUY_01783 and MUY_01784 | -
rxn04712 | Fumarate_C4H2O4 + 2 Methylnaphthalene => Naphthyl 2 methyl succinic acid | cytosol | 4.1.99.- | MUY_01608 | -